Pathway: Porphyrin metabolism - Agaricus bisporus var. bisporus H97
KEGG pathway abv00860
Organism: Agaricus bisporus var. bisporus H97 (Eukaryotes > Fungi > Basidiomycetes > Agaricomycetes)
Genes are placed on KEGG's reference pathway by orthology. The organism may not use every step.
Class: Metabolism > Metabolism of cofactors and vitamins

Porphyrins are a group of chemical compounds with the backbone ring structure consisting of four linked pyrrole units. Metal complexes of porphyrins, as well as those of corrinoids with the one-carbon shorter ring structure, play important biological roles. They include iron-containing heme, magnesium-containing chlorophyll, nickel-containing coenzyme F430 and cobalt-containing cobamide (such as vitamin B12 coenzyme) as shown in this map.

## Heme biosynthesis, animals and fungi, glycine => heme (module M00868, complete in this genome)
1. Glycine => 5-Aminolevulinate. Succinyl-CoA + Glycine <=> 5-Aminolevulinate + CoA + CO2 (R00830, EC 2.3.1.37). Catalysed by 5-aminolevulinate synthase: AGABI2DRAFT_219335 (AGABI2DRAFT219335).
2. 5-Aminolevulinate => Porphobilinogen. 2 5-Aminolevulinate <=> Porphobilinogen + 2 H2O (R00036, EC 4.2.1.24). Catalysed by porphobilinogen synthase: AGABI2DRAFT_192728 (AGABI2DRAFT192728).
3. Porphobilinogen => Hydroxymethylbilane. 4 Porphobilinogen + H2O <=> Hydroxymethylbilane + 4 Ammonia (R00084, EC 2.5.1.61). Catalysed by hydroxymethylbilane synthase: AGABI2DRAFT_189797 (AGABI2DRAFT189797).
4. Hydroxymethylbilane => Uroporphyrinogen III. Hydroxymethylbilane <=> Uroporphyrinogen III + H2O (R03165, EC 4.2.1.75). Catalysed by uroporphyrinogen-III synthase: AGABI2DRAFT_227053 (AGABI2DRAFT227053).
5. Uroporphyrinogen III => Coproporphyrinogen III. Uroporphyrinogen III <=> Coproporphyrinogen III + 4 CO2 (R03197, EC 4.1.1.37). Catalysed by uroporphyrinogen decarboxylase: AGABI2DRAFT_67655 (AGABI2DRAFT67655).
6. Coproporphyrinogen III => Protoporphyrinogen IX. Coproporphyrinogen III + Oxygen <=> Protoporphyrinogen IX + 2 CO2 + 2 H2O (R03220, EC 1.3.3.3). Catalysed by coproporphyrinogen III oxidase: AGABI2DRAFT_193243 (AGABI2DRAFT193243).
7. Protoporphyrinogen IX => Protoporphyrin. Protoporphyrinogen IX + 3 Oxygen <=> Protoporphyrin + 3 Hydrogen peroxide (R03222, EC 1.3.3.4). Catalysed by protoporphyrinogen/coproporphyrinogen III oxidase: AGABI2DRAFT_208052 (AGABI2DRAFT208052).
8. Protoporphyrin => Heme. Protoporphyrin + Fe2+ <=> Heme + 2 H+ (R00310, EC 4.98.1.1). Catalysed by protoporphyrin/coproporphyrin ferrochelatase: AGABI2DRAFT_192632 (AGABI2DRAFT192632).

## Heme biosynthesis, bacteria, glutamyl-tRNA => coproporphyrin III => heme (module M00926, partly present)
1. L-Glutamyl-tRNA(Glu) => (S)-4-Amino-5-oxopentanoate. Reaction R04109. No gene is listed for this step.
2. (S)-4-Amino-5-oxopentanoate => 5-Aminolevulinate. Reaction R02272. No gene is listed for this step.
3. 5-Aminolevulinate => Porphobilinogen. Reaction R00036 (AGABI2DRAFT_192728), as in step 2 of module M00868.
4. Porphobilinogen => Hydroxymethylbilane. Reaction R00084 (AGABI2DRAFT_189797), as in step 3 of module M00868.
5. Hydroxymethylbilane => Uroporphyrinogen III. Reaction R03165 (AGABI2DRAFT_227053), as in step 4 of module M00868.
6. Uroporphyrinogen III => Coproporphyrinogen III. Reaction R03197 (AGABI2DRAFT_67655), as in step 5 of module M00868.
7. Coproporphyrinogen III => Coproporphyrin III. Coproporphyrinogen III + 3 Oxygen <=> Coproporphyrin III + 3 Hydrogen peroxide (R04178, EC 1.3.3.15). Catalysed by protoporphyrinogen/coproporphyrinogen III oxidase: AGABI2DRAFT_208052.
8. Coproporphyrin III => Fe-coproporphyrin III. Fe-coproporphyrin III + 2 H+ <=> Coproporphyrin III + Fe2+ (R11329, EC 4.99.1.9). Catalysed by protoporphyrin/coproporphyrin ferrochelatase: AGABI2DRAFT_192632.
9. Fe-coproporphyrin III => Heme. Reaction R11522. No gene is listed for this step.

## Further reactions
- Uroporphyrinogen III => Precorrin 2. 2 S-Adenosyl-L-methionine + Uroporphyrinogen III <=> 2 S-Adenosyl-L-homocysteine + Precorrin 2 (R03194, EC 2.1.1.107). Catalysed by uroporphyrin-III C-methyltransferase: AGABI2DRAFT_196395 (AGABI2DRAFT196395).
- L-Glutamate => L-Glutamyl-tRNA(Glu). tRNA(Glu) + L-Glutamate + ATP <=> L-Glutamyl-tRNA(Glu) + Diphosphate + AMP (R05578, EC 6.1.1.17). Catalysed by glutamyl-tRNA synthetase: AGABI2DRAFT_176306 (AGABI2DRAFT176306), AGABI2DRAFT_176537 (AGABI2DRAFT176537).
- Uroporphyrinogen I => Coproporphyrinogen I. Uroporphyrinogen I <=> Coproporphyrinogen I + 4 CO2 (R04972, EC 4.1.1.37). Catalysed by uroporphyrinogen decarboxylase: AGABI2DRAFT_67655.
- Fe2+ => Fe3+. Oxygen + 4 Fe2+ + 4 H+ <=> 4 Fe3+ + 2 H2O (R00078, EC 1.16.3.1). Catalysed by frataxin: AGABI2DRAFT_61965 (AGABI2DRAFT61965).
- Heme => Cytochrome c. Cytochrome c <=> Apocytochrome c + Heme (R02480, EC 4.4.1.17). Catalysed by cytochrome c heme-lyase: AGABI2DRAFT_193225 (AGABI2DRAFT193225), AGABI2DRAFT_216724 (AGABI2DRAFT216724).
- Heme => Heme O. Heme + H2O + trans,trans-Farnesyl diphosphate <=> Heme O + Diphosphate (R07411, EC 2.5.1.141). Catalysed by heme o synthase: AGABI2DRAFT_134667 (AGABI2DRAFT134667).
- Heme O => Heme A. Heme O + H2O + 2 Acceptor <=> Heme A + 2 Reduced acceptor (R07412, EC 1.17.99.9). Catalysed by heme a synthase: AGABI2DRAFT_149938 (AGABI2DRAFT149938).
- Heme => Biliverdin + Fe2+. Heme + 6 Reduced ferredoxin + 3 Oxygen + 6 H+ <=> Biliverdin + Fe2+ + CO + 6 Oxidized ferredoxin + 3 H2O (R11579, EC 1.14.15.20). Catalysed by heme oxygenase (biliverdin-producing, ferredoxin): AGABI2DRAFT_73107 (AGABI2DRAFT73107).

## Modules complete in this genome
- Heme biosynthesis, animals and fungi, glycine => heme (M00868)
